P2_A4 (Mvgnu/glyclact): Tyrosine, Tryptophan, and Phenylalanine Metabolism
Organism: an organism or community that the file does not name
22 reactions and 27 genes.
The model file names no subsystems; reactions are grouped by the subsystem or pathway that their identifiers have in BiGG, VMH, KEGG or MetaCyc, so a group may be only a fragment of its pathway.

1. Amidase (AMID2), EC 3.5.1.11, 3.5.1.4
   H2O + 2 Phenylacetamide -> Ammonium + Phenylacetic acid  (cytosol)
   Genes: OOCKOHEF_00102

2. 3-deoxy-D-arabino-heptulosonate 7-phosphate synthetase (DDPA), EC 2.5.1.54
   D-Erythrose 4-phosphate + H2O + Phosphoenolpyruvate -> 2-Dehydro-3-deoxy-D-arabino-heptonate 7-phosphate + Phosphate  (cytosol)
   Genes: OOCKOHEF_01225 or OOCKOHEF_01697 or OOCKOHEF_03919

3. 3-dehydroquinate synthase (DHQS), EC 4.2.3.4
   2-Dehydro-3-deoxy-D-arabino-heptonate 7-phosphate -> 3-Dehydroquinate + Phosphate  (cytosol)
   Genes: OOCKOHEF_03416

4. 3-dehydroquinate dehydratase, irreversible (DHQTi), EC 4.2.1.10
   3-Dehydroquinate -> 3-Dehydroshikimate + H2O  (cytosol)
   Genes: OOCKOHEF_00650 or OOCKOHEF_02304 or OOCKOHEF_03929

5. Shikimate dehydrogenase (SHK3Dr), EC 1.1.1.25, 1.1.1.282
   3-Dehydroshikimate + H+ + Nicotinamide adenine dinucleotide phosphate - reduced <-> Nicotinamide adenine dinucleotide phosphate + Shikimate  (cytosol)
   Genes: OOCKOHEF_04210

6. Shikimate kinase (SHKK), EC 2.7.1.71
   ATP + Shikimate -> ADP + H+ + Shikimate 5-phosphate  (cytosol)
   Genes: OOCKOHEF_02730 or OOCKOHEF_03415

7. 3-phosphoshikimate 1-carboxyvinyltransferase (PSCVT), EC 2.5.1.19
   Phosphoenolpyruvate + Shikimate 5-phosphate <-> 5-O-(1-Carboxyvinyl)-3-phosphoshikimate + Phosphate  (cytosol)
   Genes: OOCKOHEF_01401

8. Chorismate synthase (CHORS), EC 4.2.3.5
   5-O-(1-Carboxyvinyl)-3-phosphoshikimate -> Chorismate + Phosphate  (cytosol)
   Genes: OOCKOHEF_00605

9. Anthranilate synthase (ANS), EC 4.1.3.27
   Chorismate + L-Glutamine -> Anthranilate + L-Glutamate + H+ + Pyruvate  (cytosol)
   Genes: OOCKOHEF_01272 or (OOCKOHEF_02201 and OOCKOHEF_02202)

10. Anthranilate phosphoribosyltransferase (ANPRT), EC 2.4.2.18
   Anthranilate + 5-Phospho-alpha-D-ribose 1-diphosphate -> Diphosphate + N-(5-Phospho-D-ribosyl)anthranilate  (cytosol)
   Genes: OOCKOHEF_01272 or OOCKOHEF_02202

11. Phosphoribosylanthranilate isomerase (irreversible) (PRAIi), EC 5.3.1.24
   N-(5-Phospho-D-ribosyl)anthranilate -> 1-(2-Carboxyphenylamino)-1-deoxy-D-ribulose 5-phosphate  (cytosol)
   Genes: OOCKOHEF_02203

12. Indole-3-glycerol-phosphate synthase (IGPS), EC 4.1.1.48
   1-(2-Carboxyphenylamino)-1-deoxy-D-ribulose 5-phosphate + H+ -> C'-(3-Indolyl)-glycerol 3-phosphate + CO2 + H2O  (cytosol)
   Genes: OOCKOHEF_02203

13. Tryptophan synthase (indoleglycerol phosphate) (TRPS1), EC 4.2.1.20
   C'-(3-Indolyl)-glycerol 3-phosphate + L-Serine -> Glyceraldehyde 3-phosphate + H2O + L-Tryptophan  (cytosol)
   Genes: OOCKOHEF_02204 or (OOCKOHEF_02204 and OOCKOHEF_02205)

14. Tryptophan synthase (indoleglycerol phosphate) (TRPS3), EC 4.1.2.8, 4.2.1.20
   C'-(3-Indolyl)-glycerol 3-phosphate -> Glyceraldehyde 3-phosphate + Indole  (cytosol)
   Genes: OOCKOHEF_02204 or (OOCKOHEF_02204 and OOCKOHEF_02205)

15. Tryptophan synthase (indole) (TRPS2), EC 4.2.1.122, 4.2.1.20
   Indole + L-Serine -> H2O + L-Tryptophan  (cytosol)
   Genes: OOCKOHEF_02204 or (OOCKOHEF_02204 and OOCKOHEF_02205)

16. Phenylalanine transaminase (PHETA1), EC 2.6.1.1, 2.6.1.5, 2.6.1.57, 2.6.1.9
   2-Oxoglutarate + L-Phenylalanine <-> L-Glutamate + Phenylpyruvate  (cytosol)
   Genes: OOCKOHEF_01421 or OOCKOHEF_02969 or OOCKOHEF_03643 or OOCKOHEF_03937

17. Tyrosine transaminase (TYRTA), EC 2.6.1.1, 2.6.1.5, 2.6.1.57, 2.6.1.9
   2-Oxoglutarate + L-Tyrosine <-> 3-(4-Hydroxyphenyl)pyruvate + L-Glutamate  (cytosol)
   Genes: OOCKOHEF_01421 or OOCKOHEF_02969 or OOCKOHEF_03643 or OOCKOHEF_03937

18. Chorismate mutase (CHORM), EC 5.4.99.5
   Chorismate -> Prephenate  (cytosol)
   Genes: OOCKOHEF_03920 or OOCKOHEF_03922

19. Prephenate dehydrogenase (PPND), EC 1.3.1.12
   Nicotinamide adenine dinucleotide + Prephenate -> 3-(4-Hydroxyphenyl)pyruvate + CO2 + Nicotinamide adenine dinucleotide - reduced  (cytosol)
   Genes: OOCKOHEF_03920

20. Prephenate dehydratase (PPNDH), EC 4.2.1.51, 4.2.1.91
   H+ + Prephenate -> CO2 + H2O + Phenylpyruvate  (cytosol)
   Genes: OOCKOHEF_03922

21. Indole 3 pyruvate decarboxylase (INDPYRD), EC 4.1.1.43, 4.1.1.74
   H+ + Indolepyruvate <-> CO2 + Indole 3 acetaldehyde  (cytosol)
   Genes: OOCKOHEF_00623

22. Phospho-L-tyrosine phosphatase (periplasmic) (TYRPpp)
   H2O + Phosphotyrosine -> Phosphate + L-Tyrosine  (periplasm)
   Genes: OOCKOHEF_03644